One subsystem of Sinorhizobium_meliloti_1021_SEED_model (Unsaif/metabolic_modelling_advancements), a genome-scale metabolic model of Sinorhizobium meliloti 1021: 25 reactions and 25 genes.
The model file names no subsystems; reactions are grouped by the subsystem or pathway that their identifiers have in BiGG, VMH, KEGG or MetaCyc, so a group may be only a fragment of its pathway.

reaction | equation | compartment | EC | gene rule | PMID
(S)-3-Hydroxyisobutyryl-CoA hydro-lyase | Methacrylyl-CoA + H2O <=> (S)-3-Hydroxyisobutyryl-CoA | cytosol_0 | 4.2.1.17 | smb21633 or smc01806 or smc01669 or smc00976 | -
(S)-3-Hydroxyisobutyryl-CoA hydrolase | H2O + (S)-3-Hydroxyisobutyryl-CoA => H+ + 3-Hydroxyisobutyrate + CoA | cytosol_0 | 3.1.2.4 | smb20752 | -
(2S,3S)-3-hydroxy-2-methylbutanoyl-CoA:NAD+ oxidoreductase | 2-methyl-3-hydroxy-butyryl-CoA + NAD <=> H+ + 2-Methylacetoacetyl-CoA + NADH | cytosol_0 | 1.1.1.35 | (smc01638 or smc02227) and smc02227 | -
Propanoyl-CoA:acetyl-CoA C-acyltransferase | Propionyl-CoA + Acetyl-CoA <=> 2-Methylacetoacetyl-CoA + CoA | cytosol_0 | 2.3.1.16 | smc00262 or smc02228 or smc00966 | -
L-Leucine:2-oxoglutarate aminotransferase | 2-Oxoglutarate + L-Leucine <=> 4MOP + L-Glutamate | cytosol_0 | 2.6.1.6 | smc00042 or smc02896 | -
L-Isoleucine:2-oxoglutarate aminotransferase | 2-Oxoglutarate + L-Isoleucine <=> 3MOP + L-Glutamate | cytosol_0 | 2.6.1.42 | smc00042 or smc02896 | -
L-Valine:2-oxoglutarate aminotransferase | 2-Oxoglutarate + L-Valine <=> 3-Methyl-2-oxobutanoate + L-Glutamate | cytosol_0 | 2.6.1.6 | smc00042 or smc02896 | -
rxn07430 | H+ + 3-Methyl-2-oxobutanoate + TPP => 2-Methyl-1-hydroxypropyl-TPP + CO2 | cytosol_0 | 1.2.4.4 | smc03201 | -
rxn07431 | 2-Methyl-1-hydroxypropyl-TPP + Lipoamide <=> S-(2-Methylpropionyl)-dihydrolipoamide + TPP | cytosol_0 | 1.2.4.4 | smc03201 | -
rxn07435 | Lipoamide + 2-Methyl-1-hydroxybutyl-TPP <=> S-(2-Methylbutanoyl)-dihydrolipoamide-E + TPP | cytosol_0 | 1.2.4.4 | smc03201 | -
rxn07434 | 3MOP + H+ + TPP => CO2 + 2-Methyl-1-hydroxybutyl-TPP | cytosol_0 | 1.2.4.4 | smc03201 | -
rxn07432 | H+ + 4MOP + TPP => 3-Methyl-1-hydroxybutyl-TPP + CO2 | cytosol_0 | 1.2.4.4 | smc03201 | -
rxn07433 | 3-Methyl-1-hydroxybutyl-TPP + Lipoamide <=> S-(3-Methylbutanoyl)-dihydrolipoamide-E + TPP | cytosol_0 | 1.2.4.4 | smc03201 | -
3-methylbutanoyl-CoA:enzyme N6-(dihydrolipoyl)lysine | Isovaleryl-CoA + Dihydrolipoamide <=> S-(3-Methylbutanoyl)-dihydrolipoamide-E + CoA | cytosol_0 | 2.3.1.168 | smc03203 or smb20019 | -
(S)-2-methylbutanoyl-CoA:enzyme N6-(dihydrolipoyl)lysine | Dihydrolipoamide + 2-Methylbutyryl-CoA <=> CoA + S-(2-Methylbutanoyl)-dihydrolipoamide-E | cytosol_0 | 2.3.1.168 | smc03203 or smb20019 | -
2-methylpropanoyl-CoA:enzyme N6-(dihydrolipoyl)lysine | Dihydrolipoamide + Isobutyryl-CoA <=> CoA + S-(2-Methylpropionyl)-dihydrolipoamide | cytosol_0 | 2.3.1.168 | smc03203 or smb20019 | -
3-Methylbutanoyl-CoA:(acceptor) 2,3-oxidoreductase | Isovaleryl-CoA + FAD => Dimethylacryloyl-CoA + FADH2 | cytosol_0 | 1.3.99.3 | smb21121 | -
3-Methylcrotonoyl-CoA:carbon-dioxide ligase (ADP-forming) | ATP + Dimethylacryloyl-CoA + H2CO3 <=> H+ + 3-Methylglutaconyl-CoA + Phosphate + ADP | cytosol_0 | 6.4.1.4 | smb21124 and smb21122 | -
(S)-3-Hydroxy-3-methylglutaryl-CoA hydro-lyase | HMG-CoA <=> 3-Methylglutaconyl-CoA + H2O | cytosol_0 | 4.2.1.18 | smb21126 | -
Propanoyl-CoA:carbon-dioxide ligase (ADP-forming) | Propionyl-CoA + ATP + H2CO3 => H+ + Phosphate + D-methylmalonyl-CoA + ADP | cytosol_0 | 6.4.1.3 | smb20755 and smb20756 | -
2 Methyl 3 oxopropanoyl CoA 2 epimerase | L-methylmalonyl-CoA <=> D-methylmalonyl-CoA | cytosol_0 | 5.1.99.1 | smc01930 | -
2 Methyl 3 oxopropanoyl CoA CoA carbonylmutase | L-methylmalonyl-CoA <=> Succinyl-CoA | cytosol_0 | 5.4.99.2 | smb20757 | -
L-Alanine:3-oxopropanoate aminotransferase | 3-Oxo-2-methylpropanoate + L-Alanine <=> L-3-Amino-isobutyrate + Pyruvate | cytosol_0 | 2.6.1.18 | smc04388 or smc01534 | -
L-Alanine:3-oxopropanoate aminotransferase | 3-Oxo-2-methylpropanoate + L-Alanine <=> 3-Aminoisobutanoate + Pyruvate | cytosol_0 | 2.6.1.18 | smc04388 or smc01534 | -
(2S,3S)-3-Hydroxy-2-methylbutanoyl-CoA hydro-liase | 2-methyl-3-hydroxy-butyryl-CoA <=> H2O + Tiglyl-CoA | cytosol_0 | 4.2.1.17 | smb20752 | -

Genes: smb21633, smc01806, smc01669, smc00976, smc01638, smc02227, smc00042, smc02896, smb21121, smc03201, smc03203, smb20019, smb20755, smb20756, smb21126, smc00262, smc02228, smc00966, smb20752, smb20757, smb21124, smb21122, smc04388, smc01534, smc01930

Subsystem: Valine, leucine and isoleucine degradation